# Cardiolipin Biosynthesis CL(i-13:0/a-25:0/i-19:0/i-21:0) (SMP0056809, PW057730)

Organism: Homo sapiens
Category: Disease

## Summary
Cardiolipin (CL) is an important component of the inner mitochondrial membrane where it constitutes about 20% of the total lipid composition. It is essential for the optimal function of numerous enzymes that are involved in mitochondrial energy metabolism. (Wikipedia) Cardiolipin biosynthesis occurs mainly in the mitochondria, but there also exists an alternative synthesis route for CDP-diacylglycerol that takes place in the endoplasmic reticulum. This second route may supplement this pathway. All membrane-localized enzymes are coloured dark green in the image. First, dihydroxyacetone phosphate (or glycerone phosphate) from glycolysis is used by the cytosolic enzyme glycerol-3-phosphate dehydrogenase [NAD(+)] to synthesize sn-glycerol 3-phosphate. Second, the mitochondrial outer membrane enzyme glycerol-3-phosphate acyltransferase esterifies an acyl-group to the sn-1 position of sn-glycerol 3-phosphate to form 1-acyl-sn-glycerol 3-phosphate (lysophosphatidic acid or LPA). Third, the enzyme 1-acyl-sn-glycerol-3-phosphate acyltransferase converts LPA into phosphatidic acid (PA or 1,2-diacyl-sn-glycerol 3-phosphate) by esterifying an acyl-group to the sn-2 position of the glycerol backbone. PA is then transferred to the inner mitochondrial membrane to continue cardiolipin synthesis. Fourth, magnesium-dependent phosphatidate cytidylyltransferase catalyzes the conversion of PA into CDP-diacylglycerol. Fifth, CDP-diacylglycerol--glycerol-3-phosphate 3-phosphatidyltransferase synthesizes phosphatidylglycerophosphate (PGP). Sixth, phosphatidylglycerophosphatase and protein-tyrosine phosphatase dephosphorylates PGP to form phosphatidylglycerol (PG). Last, cardiolipin synthase catalyzes the synthesis of cardiolipin by transferring a phosphatidyl group from a second CDP-diacylglycerol to PG. It requires a divalent metal cation cofactor. Newly synthesized cardiolipins undergo remodeling, a process carried out by the enzyme tafazzin. A mutated tafazzin gene disrupts this post-synthetic remodeling and causes Barth syndrome (BTHS), an X-linked human disease (PMID: 16973164). BTHS patients seem to lack acyl specificity and consequently, many potential cardiolipin species can exist (PMID: 16226238).

## Proteins
Phosphatidate cytidylyltransferase 2 (CDS2, O95674); Cardiolipin synthase (CRLS1, Q9UJA2); CDP-diacylglycerol--glycerol-3-phosphate 3-phosphatidyltransferase, mitochondrial (PGS1, Q32NB8); Glycerol-3-phosphate acyltransferase 1, mitochondrial (GPAM, Q9HCL2); Glycerol-3-phosphate dehydrogenase [NAD(+)], cytoplasmic (GPD1, P21695); Phosphatidylglycerophosphatase and protein-tyrosine phosphatase 1 (PTPMT1, Q8WUK0); 1-acyl-sn-glycerol-3-phosphate acyltransferase epsilon (AGPAT5, Q9NUQ2)

## Metabolites
Anteisopentacosanoyl-CoA; CDP-DG(i-13:0/a-25:0); CDP-DG(i-19:0/i-21:0); CL(i-13:0/a-25:0/i-19:0/i-21:0); Coenzyme A; Cytidine monophosphate; Cytidine triphosphate; Dihydroxyacetone phosphate; Glycerol 3-phosphate; Hydrogen Ion; Isotridecanoyl-CoA; LPA(i-13:0/0:0); NAD; NADH; PA(i-13:0/a-25:0); PG(i-13:0/a-25:0); PGP(i-13:0/a-25:0); Phosphate; Pyrophosphate; Water

## Reactions and transport
1. NADH + Dihydroxyacetone phosphate + Hydrogen Ion => NAD + Glycerol 3-phosphate; catalysed by Glycerol-3-phosphate dehydrogenase [NAD(+)], cytoplasmic (GPD1)
2. Isotridecanoyl-CoA + Glycerol 3-phosphate => Coenzyme A + LPA(i-13:0/0:0); catalysed by Glycerol-3-phosphate acyltransferase 1, mitochondrial (GPAM)
3. LPA(i-13:0/0:0) + Anteisopentacosanoyl-CoA => Coenzyme A + PA(i-13:0/a-25:0); catalysed by 1-acyl-sn-glycerol-3-phosphate acyltransferase epsilon (AGPAT5)
4. Cytidine triphosphate + PA(i-13:0/a-25:0) => CDP-DG(i-13:0/a-25:0) + Pyrophosphate; catalysed by Phosphatidate cytidylyltransferase 2 (CDS2); EC 2.7.7.41
5. CDP-DG(i-13:0/a-25:0) + Glycerol 3-phosphate => Cytidine monophosphate + PGP(i-13:0/a-25:0); catalysed by CDP-diacylglycerol--glycerol-3-phosphate 3-phosphatidyltransferase, mitochondrial (PGS1); EC 2.7.8.5
6. Water + PGP(i-13:0/a-25:0) => PG(i-13:0/a-25:0) + Phosphate; catalysed by Phosphatidylglycerophosphatase and protein-tyrosine phosphatase 1 (PTPMT1)
7. CDP-DG(i-19:0/i-21:0) + PG(i-13:0/a-25:0) => Cytidine monophosphate + CL(i-13:0/a-25:0/i-19:0/i-21:0); catalysed by Cardiolipin synthase (CRLS1)

## Linked pathways
Glycolysis via Dihydroxyacetone phosphate

## References
PMID 16678169, PMID 21173190, PMID 22409430, PMID 18238778, PMID 16460752, PMID 24549054, PMID 7772607, PMID 14702039, PMID 17974005